Terpenoid backbone biosynthesis in Escherichia coli JB1 95
Subsystem of AGORA2 Escherichia coli JB1 95, a genome-scale metabolic model of Escherichia coli JB1 95, version 2.01. It holds 20 reactions and 16 genes.

1. 1-deoxy-D-xylulose 5-phosphate synthase, EC 4.1.3.37
   Glyceraldehyde 3-phosphate + H+ + Pyruvate => CO2 + 1-deoxy-D-xylulose 5-phosphate  (cytosol)
   Genes: 869682.4.5181.peg

2. 1-deoxy-D-xylulose reductoisomerase, reversible, EC 1.1.1.267
   1-deoxy-D-xylulose 5-phosphate + H+ + NADPH <=> 2-C-methyl-D-erythritol 4-phosphate + NADP+  (cytosol)
   Genes: ECJB195_RS03380 or WP_000811949.1

3. 2-C-methyl-D-erythritol 4-phosphate cytidylyltransferase, EC 2.7.7.60
   2-C-methyl-D-erythritol 4-phosphate + CTP + H+ => 4-(cytidine 5-diphospho)-2-C-methyl-D-erythritol + Diphosphate  (cytosol)
   Genes: WP_000246138.1 or ECJB195_RS10945

4. 4-(cytidine 5-diphospho)-2-C-methyl-D-erythritol kinase, EC 2.7.1.148
   4-(cytidine 5-diphospho)-2-C-methyl-D-erythritol + ATP => 2-phospho-4-(cytidine 5-diphospho)-2-C-methyl-D-erythritol + ADP + H+  (cytosol)
   Genes: ECJB195_RS23105

5. 2-C-methyl-D-erythritol 2,4-cyclodiphosphate synthase, EC 4.6.1.12
   2-phospho-4-(cytidine 5-diphospho)-2-C-methyl-D-erythritol => 2-C-methyl-D-erythritol 2,4-cyclodiphosphate + CMP  (cytosol)
   Genes: WP_001219242.1 or ECJB195_RS10950

6. 2C-methyl-D-erythritol 2,4 cyclodiphosphate dehydratase, EC 1.17.7.1
   2-C-methyl-D-erythritol 2,4-cyclodiphosphate + NADH => 1-hydroxy-2-methyl-2-(E)-butenyl 4-diphosphate + H2O + NAD+  (cytosol)
   Genes: ECJB195_RS0226570

7. 1-hydroxy-2-methyl-2-(E)-butenyl 4-diphosphate reductase (dmpp), EC 1.17.1.2
   1-hydroxy-2-methyl-2-(E)-butenyl 4-diphosphate + H+ + NADH => Dimethylallyl diphosphate + H2O + NAD+  (cytosol)
   Genes: ECJB195_RS04085 or WP_001166395.1

8. Dimethylallyl-diphosphate:aspulvinone-E dimethylallyltransferase
   Aspulvinone E + 2 Dimethylallyl diphosphate <=> Aspulvinone H + 2 Diphosphate  (cytosol)
   Genes: ECJB195_RS08845

9. 4-hydroxy-3-methylbut-2-enyl diphosphate reductase (NADP), reversible, EC 1.17.1.2
   1-hydroxy-2-methyl-2-(E)-butenyl 4-diphosphate + H+ + NADPH <=> Dimethylallyl diphosphate + H2O + NADP+  (cytosol)
   Genes: WP_001166395.1 or ECJB195_RS04085

10. dimethylallyl-diphosphate:leachianone-G 2-dimethylallyltransferase
   Dimethylallyl diphosphate + Leachianone G <=> Diphosphate + Sophoraflavanone G  (cytosol)
   Genes: ECJB195_RS18425

11. dimethylallyl-diphosphate:naringenin 8-dimethylallyltransferase
   Dimethylallyl diphosphate + Naringenin <=> Flavaprenin + Diphosphate  (cytosol)
   Genes: ECJB195_RS18220

12. 1-hydroxy-2-methyl-2-(E)-butenyl 4-diphosphate reductase (ipdp), EC 1.17.1.2
   1-hydroxy-2-methyl-2-(E)-butenyl 4-diphosphate + H+ + NADH => H2O + Isopentenyl diphosphate + NAD+  (cytosol)
   Genes: WP_001166395.1 or ECJB195_RS04085

13. geranylgeranyltranstransferase, EC 2.5.1.81
   2-trans,6-trans,10-trans-geranylgeranyl diphosphate(3-) + Isopentenyl diphosphate => all-trans-Pentaprenyl diphosphate + Diphosphate  (cytosol)
   Genes: ECJB195_RS12570

14. trans-pentaprenyltranstransferase, EC 2.5.1.90
   Isopentenyl diphosphate + all-trans-Pentaprenyl diphosphate => all-trans-Hexaprenyl diphosphate + Diphosphate  (cytosol)
   Genes: ECJB195_RS12570

15. trans-hexaprenyltranstransferase, EC 2.5.1.30
   all-trans-Hexaprenyl diphosphate + Isopentenyl diphosphate => all-trans-Heptaprenyl diphosphate + Diphosphate  (cytosol)
   Genes: ECJB195_RS12570

16. all-trans-Heptaprenyltransferase, EC 2.5.1.90
   all-trans-Heptaprenyl diphosphate + Isopentenyl diphosphate => all-trans-Octaprenyl diphosphate + Diphosphate  (cytosol)
   Genes: ECJB195_RS12570

17. prenyl transferase, EC 2.5.1.30
   Farnesyl diphosphate + 4 Isopentenyl diphosphate => all-trans-Heptaprenyl diphosphate + 4 Diphosphate  (cytosol)

18. isopentenyl-diphosphateNAD(P)+ oxidoreductase, EC 1.17.1.2
   1-hydroxy-2-methyl-2-(E)-butenyl 4-diphosphate + H+ + NADPH => H2O + Isopentenyl diphosphate + NADP+  (cytosol)
   Genes: ECJB195_RS04085 or WP_001166395.1

19. S-prenyl-L-cysteine:oxygen oxidoreductase
   H2O + O2 + Prenyl-L-cysteine => L-cysteine + Hydrogen peroxide + Prenal  (cytosol)
   Genes: WP_001295196.1

20. solanesyl-diphosphate:4-hydroxybenzoate nonaprenyltransferase
   4-hydroxybenzoate + all-trans-Nonaprenyl diphosphate; solanesyl diphosphate <=> Nonaprenyl-4-hydroxybenzoate + Diphosphate  (cytosol)
   Genes: ECJB195_RS08845

Genes: ECJB195_RS23105, ECJB195_RS08845, ECJB195_RS04085, WP_001166395.1, ECJB195_RS03380, WP_000811949.1, 869682.4.5181.peg, ECJB195_RS12570, ECJB195_RS18425, ECJB195_RS0226570, WP_001219242.1, ECJB195_RS10950, WP_000246138.1, ECJB195_RS10945, ECJB195_RS18220, WP_001295196.1